A KEGG organism pathway
Organism: Flavisolibacter tropicus (Prokaryotes > Bacteria > Bacteroidota > Flavisolibacter)
Derived from the reference map by orthology, which does not show that the pathway is active here.

Reaction sequence 1
(1) Acetyl-[acyl-carrier protein] + Malonyl-[acyl-carrier protein] => Acetoacetyl-[acp]. Acetyl-[acyl-carrier protein] + Malonyl-[acyl-carrier protein] <=> Acetoacetyl-[acp] + CO2 + Acyl-carrier protein (R04355, EC 2.3.1.179). Catalysed by 3-oxoacyl-[acyl-carrier-protein] synthase II: SY85_11970.
(2) Acetoacetyl-[acp] => (3R)-3-Hydroxybutanoyl-[acyl-carrier protein]. (3R)-3-Hydroxybutanoyl-[acyl-carrier protein] + NADP+ <=> Acetoacetyl-[acp] + NADPH + H+ (R04533, EC 1.1.1.100). Catalysed by 3-oxoacyl-[acyl-carrier protein] reductase: SY85_05735, SY85_14770.
(3) (3R)-3-Hydroxybutanoyl-[acyl-carrier protein] => But-2-enoyl-[acyl-carrier protein]. (3R)-3-Hydroxybutanoyl-[acyl-carrier protein] <=> But-2-enoyl-[acyl-carrier protein] + H2O (R04428, EC 4.2.1.59). Catalysed by UDP-3-O-[3-hydroxymyristoyl] N-acetylglucosamine deacetylase / 3-hydroxyacyl-[acyl-carrier-protein] dehydratase: SY85_12135.
(4) But-2-enoyl-[acyl-carrier protein] => Butyryl-[acp]. Butyryl-[acp] + NAD+ <=> But-2-enoyl-[acyl-carrier protein] + NADH + H+ (R04429, EC 1.3.1.9). Catalysed by enoyl-[acyl-carrier protein] reductase I: SY85_09500; enoyl-[acyl-carrier protein] reductase II: SY85_08145. Alternatively: Butyryl-[acp] + NADP+ <=> But-2-enoyl-[acyl-carrier protein] + NADPH + H+ (R04430, EC 1.3.1.10). Catalysed by enoyl-[acyl-carrier protein] reductase I: SY85_09500.
(5) Butyryl-[acp] + Malonyl-[acyl-carrier protein] => 3-Oxohexanoyl-[acp]. Butyryl-[acp] + Malonyl-[acyl-carrier protein] <=> 3-Oxohexanoyl-[acp] + CO2 + Acyl-carrier protein (R04952, EC 2.3.1.179). Catalysed by 3-oxoacyl-[acyl-carrier-protein] synthase II: SY85_11970.
(6) 3-Oxohexanoyl-[acp] => (3R)-3-Hydroxyhexanoyl-[acyl-carrier protein]. (3R)-3-Hydroxyhexanoyl-[acyl-carrier protein] + NADP+ <=> 3-Oxohexanoyl-[acp] + NADPH + H+ (R04953, EC 1.1.1.100). Catalysed by 3-oxoacyl-[acyl-carrier protein] reductase: SY85_05735, SY85_14770.
(7) (3R)-3-Hydroxyhexanoyl-[acyl-carrier protein] => trans-Hex-2-enoyl-[acp]. (3R)-3-Hydroxyhexanoyl-[acyl-carrier protein] <=> trans-Hex-2-enoyl-[acp] + H2O (R04954, EC 4.2.1.59). Catalysed by UDP-3-O-[3-hydroxymyristoyl] N-acetylglucosamine deacetylase / 3-hydroxyacyl-[acyl-carrier-protein] dehydratase: SY85_12135.
(8) trans-Hex-2-enoyl-[acp] => Hexanoyl-[acp]. Hexanoyl-[acp] + NAD+ <=> trans-Hex-2-enoyl-[acp] + NADH + H+ (R04955, EC 1.3.1.9). Catalysed by enoyl-[acyl-carrier protein] reductase I: SY85_09500; enoyl-[acyl-carrier protein] reductase II: SY85_08145. Alternatively: Hexanoyl-[acp] + NADP+ <=> trans-Hex-2-enoyl-[acp] + NADPH + H+ (R04956, EC 1.3.1.10). Catalysed by enoyl-[acyl-carrier protein] reductase I: SY85_09500.
(9) Hexanoyl-[acp] + Malonyl-[acyl-carrier protein] => 3-Oxooctanoyl-[acp]. Hexanoyl-[acp] + Malonyl-[acyl-carrier protein] <=> 3-Oxooctanoyl-[acp] + CO2 + Acyl-carrier protein (R04957, EC 2.3.1.179). Catalysed by 3-oxoacyl-[acyl-carrier-protein] synthase II: SY85_11970.
(10) 3-Oxooctanoyl-[acp] => (3R)-3-Hydroxyoctanoyl-[acyl-carrier protein]. (3R)-3-Hydroxyoctanoyl-[acyl-carrier protein] + NADP+ <=> 3-Oxooctanoyl-[acp] + NADPH + H+ (R04536, EC 1.1.1.100). Catalysed by 3-oxoacyl-[acyl-carrier protein] reductase: SY85_05735, SY85_14770.
(11) (3R)-3-Hydroxyoctanoyl-[acyl-carrier protein] => trans-Oct-2-enoyl-[acp]. (3R)-3-Hydroxyoctanoyl-[acyl-carrier protein] <=> trans-Oct-2-enoyl-[acp] + H2O (R04537, EC 4.2.1.59). Catalysed by UDP-3-O-[3-hydroxymyristoyl] N-acetylglucosamine deacetylase / 3-hydroxyacyl-[acyl-carrier-protein] dehydratase: SY85_12135.
(12) trans-Oct-2-enoyl-[acp] => Octanoyl-[acp]. Octanoyl-[acp] + NAD+ <=> trans-Oct-2-enoyl-[acp] + NADH + H+ (R04958, EC 1.3.1.9). Catalysed by enoyl-[acyl-carrier protein] reductase I: SY85_09500; enoyl-[acyl-carrier protein] reductase II: SY85_08145. Alternatively: Octanoyl-[acp] + NADP+ <=> trans-Oct-2-enoyl-[acp] + NADPH + H+ (R04959, EC 1.3.1.10). Catalysed by enoyl-[acyl-carrier protein] reductase I: SY85_09500.
(13) Octanoyl-[acp] + Malonyl-[acyl-carrier protein] => 3-Oxodecanoyl-[acp]. Octanoyl-[acp] + Malonyl-[acyl-carrier protein] <=> 3-Oxodecanoyl-[acp] + CO2 + Acyl-carrier protein (R04960, EC 2.3.1.179). Catalysed by 3-oxoacyl-[acyl-carrier-protein] synthase II: SY85_11970.
(14) 3-Oxodecanoyl-[acp] => (3R)-3-Hydroxydecanoyl-[acyl-carrier protein]. (3R)-3-Hydroxydecanoyl-[acyl-carrier protein] + NADP+ <=> 3-Oxodecanoyl-[acp] + NADPH (R04534, EC 1.1.1.100). Catalysed by 3-oxoacyl-[acyl-carrier protein] reductase: SY85_05735, SY85_14770.
(15) (3R)-3-Hydroxydecanoyl-[acyl-carrier protein] => trans-Dec-2-enoyl-[acp]. (3R)-3-Hydroxydecanoyl-[acyl-carrier protein] <=> trans-Dec-2-enoyl-[acp] + H2O (R04535, EC 4.2.1.59). Catalysed by UDP-3-O-[3-hydroxymyristoyl] N-acetylglucosamine deacetylase / 3-hydroxyacyl-[acyl-carrier-protein] dehydratase: SY85_12135.
(16) trans-Dec-2-enoyl-[acp] => Decanoyl-[acp]. Decanoyl-[acp] + NAD+ <=> trans-Dec-2-enoyl-[acp] + NADH + H+ (R04961, EC 1.3.1.9). Catalysed by enoyl-[acyl-carrier protein] reductase I: SY85_09500; enoyl-[acyl-carrier protein] reductase II: SY85_08145. Alternatively: Decanoyl-[acp] + NADP+ <=> trans-Dec-2-enoyl-[acp] + NADPH + H+ (R04962, EC 1.3.1.10). Catalysed by enoyl-[acyl-carrier protein] reductase I: SY85_09500.
(17) Decanoyl-[acp] + Malonyl-[acyl-carrier protein] => 3-Oxododecanoyl-[acp]. Decanoyl-[acp] + Malonyl-[acyl-carrier protein] <=> 3-Oxododecanoyl-[acp] + CO2 + Acyl-carrier protein (R04963, EC 2.3.1.179). Catalysed by 3-oxoacyl-[acyl-carrier-protein] synthase II: SY85_11970.
(18) 3-Oxododecanoyl-[acp] => (3R)-3-Hydroxydodecanoyl-[acyl-carrier protein]. (3R)-3-Hydroxydodecanoyl-[acyl-carrier protein] + NADP+ <=> 3-Oxododecanoyl-[acp] + NADPH + H+ (R04964, EC 1.1.1.100). Catalysed by 3-oxoacyl-[acyl-carrier protein] reductase: SY85_05735, SY85_14770.
(19) (3R)-3-Hydroxydodecanoyl-[acyl-carrier protein] => trans-Dodec-2-enoyl-[acp]. (3R)-3-Hydroxydodecanoyl-[acyl-carrier protein] <=> trans-Dodec-2-enoyl-[acp] + H2O (R04965, EC 4.2.1.59). Catalysed by UDP-3-O-[3-hydroxymyristoyl] N-acetylglucosamine deacetylase / 3-hydroxyacyl-[acyl-carrier-protein] dehydratase: SY85_12135.
(20) trans-Dodec-2-enoyl-[acp] => Dodecanoyl-[acyl-carrier protein]. Dodecanoyl-[acyl-carrier protein] + NAD+ <=> trans-Dodec-2-enoyl-[acp] + NADH + H+ (R04724, EC 1.3.1.9). Catalysed by enoyl-[acyl-carrier protein] reductase I: SY85_09500; enoyl-[acyl-carrier protein] reductase II: SY85_08145. Alternatively: Dodecanoyl-[acyl-carrier protein] + NADP+ <=> trans-Dodec-2-enoyl-[acp] + NADPH + H+ (R04725, EC 1.3.1.10). Catalysed by enoyl-[acyl-carrier protein] reductase I: SY85_09500.
(21) Dodecanoyl-[acyl-carrier protein] + Malonyl-[acyl-carrier protein] => 3-Oxotetradecanoyl-[acp]. Dodecanoyl-[acyl-carrier protein] + Malonyl-[acyl-carrier protein] <=> 3-Oxotetradecanoyl-[acp] + CO2 + Acyl-carrier protein (R04726, EC 2.3.1.179). Catalysed by 3-oxoacyl-[acyl-carrier-protein] synthase II: SY85_11970.
(22) 3-Oxotetradecanoyl-[acp] => (3R)-3-Hydroxytetradecanoyl-[acyl-carrier protein]. (3R)-3-Hydroxytetradecanoyl-[acyl-carrier protein] + NADP+ <=> 3-Oxotetradecanoyl-[acp] + NADPH + H+ (R04566, EC 1.1.1.100). Catalysed by 3-oxoacyl-[acyl-carrier protein] reductase: SY85_05735, SY85_14770.
(23) (3R)-3-Hydroxytetradecanoyl-[acyl-carrier protein] => trans-Tetradec-2-enoyl-[acp]. (3R)-3-Hydroxytetradecanoyl-[acyl-carrier protein] <=> trans-Tetradec-2-enoyl-[acp] + H2O (R04568, EC 4.2.1.59). Catalysed by UDP-3-O-[3-hydroxymyristoyl] N-acetylglucosamine deacetylase / 3-hydroxyacyl-[acyl-carrier-protein] dehydratase: SY85_12135.
(24) trans-Tetradec-2-enoyl-[acp] => Tetradecanoyl-[acp]. Tetradecanoyl-[acp] + NAD+ <=> trans-Tetradec-2-enoyl-[acp] + NADH + H+ (R04966, EC 1.3.1.9). Catalysed by enoyl-[acyl-carrier protein] reductase I: SY85_09500; enoyl-[acyl-carrier protein] reductase II: SY85_08145. Alternatively: Tetradecanoyl-[acp] + NADP+ <=> trans-Tetradec-2-enoyl-[acp] + NADPH + H+ (R04967, EC 1.3.1.10). Catalysed by enoyl-[acyl-carrier protein] reductase I: SY85_09500.
(25) Tetradecanoyl-[acp] + Malonyl-[acyl-carrier protein] => 3-Oxohexadecanoyl-[acp]. Tetradecanoyl-[acp] + Malonyl-[acyl-carrier protein] <=> 3-Oxohexadecanoyl-[acp] + CO2 + Acyl-carrier protein (R04968, EC 2.3.1.179). Catalysed by 3-oxoacyl-[acyl-carrier-protein] synthase II: SY85_11970.
(26) 3-Oxohexadecanoyl-[acp] => (3R)-3-Hydroxypalmitoyl-[acyl-carrier protein]. (3R)-3-Hydroxypalmitoyl-[acyl-carrier protein] + NADP+ <=> 3-Oxohexadecanoyl-[acp] + NADPH + H+ (R04543, EC 1.1.1.100). Catalysed by 3-oxoacyl-[acyl-carrier protein] reductase: SY85_05735, SY85_14770.
(27) (3R)-3-Hydroxypalmitoyl-[acyl-carrier protein] => trans-Hexadec-2-enoyl-[acp]. (3R)-3-Hydroxypalmitoyl-[acyl-carrier protein] <=> trans-Hexadec-2-enoyl-[acp] + H2O (R04544, EC 4.2.1.59). Catalysed by UDP-3-O-[3-hydroxymyristoyl] N-acetylglucosamine deacetylase / 3-hydroxyacyl-[acyl-carrier-protein] dehydratase: SY85_12135.
(28) trans-Hexadec-2-enoyl-[acp] => Hexadecanoyl-[acp]. Hexadecanoyl-[acp] + NAD+ <=> trans-Hexadec-2-enoyl-[acp] + NADH + H+ (R04969, EC 1.3.1.9). Catalysed by enoyl-[acyl-carrier protein] reductase I: SY85_09500; enoyl-[acyl-carrier protein] reductase II: SY85_08145. Alternatively: Hexadecanoyl-[acp] + NADP+ <=> trans-Hexadec-2-enoyl-[acp] + NADPH + H+ (R04970, EC 1.3.1.10). Catalysed by enoyl-[acyl-carrier protein] reductase I: SY85_09500.

Reaction sequence 2 (genes listed for only part of it)
(1) Acetyl-CoA => Malonyl-CoA. ATP + Acetyl-CoA + HCO3- <=> ADP + Orthophosphate + Malonyl-CoA (R00742, EC 6.4.1.2). Catalysed by acetyl-CoA carboxylase, biotin carboxylase subunit: SY85_22690; acetyl-CoA carboxylase carboxyl transferase subunit alpha: SY85_22570; acetyl-CoA carboxylase carboxyl transferase subunit beta: SY85_04140; acetyl-CoA carboxylase biotin carboxyl carrier protein: SY85_22685.
(2) Malonyl-CoA => Malonyl-[acyl-carrier protein]. Malonyl-CoA + Acyl-carrier protein <=> CoA + Malonyl-[acyl-carrier protein] (R01626, EC 2.3.1.39). Catalysed by [acyl-carrier-protein] S-malonyltransferase: SY85_08200.
(3) From the substrate of step 1: Acetyl-CoA => Acetyl-[acyl-carrier protein]. Reaction R01624. No gene is listed for this step.
(4) Acetyl-[acyl-carrier protein] + Malonyl-[acyl-carrier protein] => Acetoacetyl-[acp]. Reaction R04355 (SY85_11970), as in step 1 of reaction sequence 1.
* Alternative to steps 3-4: Acetyl-CoA + Malonyl-[acyl-carrier protein] => Acetoacetyl-[acp]. Acetyl-CoA + Malonyl-[acyl-carrier protein] <=> Acetoacetyl-[acp] + CoA + CO2 (R10707, EC 2.3.1.180). Catalysed by 3-oxoacyl-[acyl-carrier-protein] synthase III: SY85_03985, SY85_08385.

Further reactions
* (S)-3-Hydroxyhexadecanoyl-CoA <=> 3-Oxopalmitoyl-CoA. (S)-3-Hydroxyhexadecanoyl-CoA + NAD+ <=> 3-Oxopalmitoyl-CoA + NADH + H+ (R04737, EC 1.1.1.35). Catalysed by 3-hydroxyacyl-CoA dehydrogenase: SY85_08515.
* 3-Oxopalmitoyl-CoA <=> Tetradecanoyl-CoA + Acetyl-CoA. Tetradecanoyl-CoA + Acetyl-CoA <=> CoA + 3-Oxopalmitoyl-CoA (R03991, EC 2.3.1.16). Catalysed by acetyl-CoA acyltransferase: SY85_21160.
* (S)-3-Hydroxytetradecanoyl-CoA <=> 3-Oxotetradecanoyl-CoA. (S)-3-Hydroxytetradecanoyl-CoA + NAD+ <=> 3-Oxotetradecanoyl-CoA + NADH (R04739, EC 1.1.1.35). Catalysed by 3-hydroxyacyl-CoA dehydrogenase: SY85_08515.
* 3-Oxotetradecanoyl-CoA <=> Lauroyl-CoA + Acetyl-CoA. Lauroyl-CoA + Acetyl-CoA <=> CoA + 3-Oxotetradecanoyl-CoA (R03858, EC 2.3.1.16). Catalysed by acetyl-CoA acyltransferase: SY85_21160.
* (S)-3-Hydroxydodecanoyl-CoA <=> 3-Oxododecanoyl-CoA. (S)-3-Hydroxydodecanoyl-CoA + NAD+ <=> 3-Oxododecanoyl-CoA + NADH + H+ (R04741, EC 1.1.1.35). Catalysed by 3-hydroxyacyl-CoA dehydrogenase: SY85_08515.
* 3-Oxododecanoyl-CoA <=> Decanoyl-CoA + Acetyl-CoA. Decanoyl-CoA + Acetyl-CoA <=> CoA + 3-Oxododecanoyl-CoA (R04742, EC 2.3.1.16). Catalysed by acetyl-CoA acyltransferase: SY85_21160.
* (S)-Hydroxydecanoyl-CoA <=> 3-Oxodecanoyl-CoA. (S)-Hydroxydecanoyl-CoA + NAD+ <=> 3-Oxodecanoyl-CoA + NADH + H+ (R04743, EC 1.1.1.35). Catalysed by 3-hydroxyacyl-CoA dehydrogenase: SY85_08515.
* 3-Oxodecanoyl-CoA <=> Octanoyl-CoA + Acetyl-CoA. Octanoyl-CoA + Acetyl-CoA <=> CoA + 3-Oxodecanoyl-CoA (R03778, EC 2.3.1.16). Catalysed by acetyl-CoA acyltransferase: SY85_21160.
* (S)-3-Hydroxyoctanoyl-CoA <=> 3-Oxooctanoyl-CoA. (S)-3-Hydroxyoctanoyl-CoA + NAD+ <=> 3-Oxooctanoyl-CoA + NADH + H+ (R04745, EC 1.1.1.35). Catalysed by 3-hydroxyacyl-CoA dehydrogenase: SY85_08515.
* 3-Oxooctanoyl-CoA <=> Hexanoyl-CoA + Acetyl-CoA. Hexanoyl-CoA + Acetyl-CoA <=> CoA + 3-Oxooctanoyl-CoA (R04747, EC 2.3.1.16). Catalysed by acetyl-CoA acyltransferase: SY85_21160.
* (S)-Hydroxyhexanoyl-CoA <=> 3-Oxohexanoyl-CoA. (S)-Hydroxyhexanoyl-CoA + NAD+ <=> 3-Oxohexanoyl-CoA + NADH + H+ (R04748, EC 1.1.1.35). Catalysed by 3-hydroxyacyl-CoA dehydrogenase: SY85_08515.
* 3-Oxohexanoyl-CoA <=> Butanoyl-CoA + Acetyl-CoA. Acetyl-CoA + Butanoyl-CoA <=> CoA + 3-Oxohexanoyl-CoA (R01177, EC 2.3.1.16, 2.3.1.9). Catalysed by acetyl-CoA C-acetyltransferase: SY85_02320; acetyl-CoA acyltransferase: SY85_21160.
* (S)-3-Hydroxybutanoyl-CoA <=> Acetoacetyl-CoA. (S)-3-Hydroxybutanoyl-CoA + NAD+ <=> Acetoacetyl-CoA + NADH + H+ (R01975, EC 1.1.1.35). Catalysed by 3-hydroxyacyl-CoA dehydrogenase: SY85_08515.
* Acetoacetyl-CoA <=> Acetyl-CoA. 2 Acetyl-CoA <=> CoA + Acetoacetyl-CoA (R00238, EC 2.3.1.16, 2.3.1.9). Catalysed by acetyl-CoA C-acetyltransferase: SY85_02320; acetyl-CoA acyltransferase: SY85_21160.
* Hexadecanoic acid => Palmitoyl-CoA. ATP + Hexadecanoic acid + CoA <=> AMP + Palmitoyl-CoA + Diphosphate (R01280, EC 6.2.1.3). Catalysed by long-chain-fatty-acid---CoA ligase: SY85_18475.
* Hexadecanoyl-[acp] => 3-Oxostearoyl-[acp]. Hexadecanoyl-[acp] + Malonyl-[acyl-carrier protein] <=> 3-Oxostearoyl-[acp] + Acyl-carrier protein + CO2 (R07762, EC 2.3.1.179). Catalysed by 3-oxoacyl-[acyl-carrier-protein] synthase II: SY85_11970.
* 3-Oxostearoyl-[acp] => (3R)-3-Hydroxyoctadecanoyl-[acyl-carrier protein]. 3-Oxostearoyl-[acp] + NADPH + H+ <=> (3R)-3-Hydroxyoctadecanoyl-[acyl-carrier protein] + NADP+ (R07763, EC 1.1.1.100). Catalysed by 3-oxoacyl-[acyl-carrier protein] reductase: SY85_05735, SY85_14770.
* (2E)-Octadecenoyl-[acp] => Octadecanoyl-[acyl-carrier protein]. (2E)-Octadecenoyl-[acp] + NADH + H+ <=> Octadecanoyl-[acyl-carrier protein] + NAD+ (R07765, EC 1.3.1.9). Catalysed by enoyl-[acyl-carrier protein] reductase I: SY85_09500; enoyl-[acyl-carrier protein] reductase II: SY85_08145.
* Links Octadecanoyl-[acyl-carrier protein] and Oleoyl-[acyl-carrier protein]. Octadecanoyl-[acyl-carrier protein] + 2 Reduced ferredoxin + Oxygen + 2 H+ <=> Oleoyl-[acyl-carrier protein] + 2 Oxidized ferredoxin + 2 H2O (R03370, EC 1.14.19.2). Catalysed by acyl-[acyl-carrier protein] desaturase: SY85_14875.
* Links Stearoyl-CoA and Oleoyl-CoA. Stearoyl-CoA + 2 Ferrocytochrome b5 + Oxygen + 2 H+ <=> Oleoyl-CoA + 2 Ferricytochrome b5 + 2 H2O (R02222, EC 1.14.19.1). Catalysed by stearoyl-CoA desaturase (Delta-9 desaturase): SY85_12005, SY85_19670.

The pathway described above: Fatty acid metabolism - Flavisolibacter tropicus
KEGG pathway fla01212
Class: Pathway map

Modules complete in this genome
* beta-Oxidation, acyl-CoA synthesis (M00086)
* Fatty acid biosynthesis, initiation (M00082)
* Fatty acid biosynthesis, elongation (M00083)

Related pathways
* Citrate cycle (TCA cycle)
